Transport, periplasmatic in Salmonella enterica subsp enterica serovar Agona str 41 E 09 (part 2 of 2)
Subsystem of AGORA2 Salmonella enterica subsp enterica serovar Agona str 41 E 09, a genome-scale metabolic model of Salmonella enterica subsp enterica serovar Agona str 41 E 09, version 2.01. It holds 434 reactions.

215. Gly-Cys diffusion extracellular to periplasm
   Gly-Cys [extracellular space] <-> Gly-Cys [periplasm]

216. Gly-Cys ABC transporter, periplasmatic
   ATP [cytosol] + Gly-Cys [periplasm] + H2O [cytosol] -> ADP [cytosol] + Gly-Cys [cytosol] + H+ [cytosol] + phosphate [cytosol]

217. Glycerol diffusion extracellular to periplasm
   Glycerol [extracellular space] <-> Glycerol [periplasm]

218. Glycerol Transport via Channel, periplasmatic
   Glycerol [cytosol] <-> Glycerol [periplasm]

219. Glycyl-L-glutamine diffusion extracellular to periplasm
   Glycyl-L-glutamine [extracellular space] <-> Glycyl-L-glutamine [periplasm]

220. Glycyl-L-glutamine transport via ABC system, periplasmatic
   ATP [cytosol] + Glycyl-L-glutamine [periplasm] + H2O [cytosol] -> ADP [cytosol] + Glycyl-L-glutamine [cytosol] + H+ [cytosol] + phosphate [cytosol]

221. Glycyl-L-glutamate diffusion extracellular to periplasm
   Glycyl-L-glutamate [extracellular space] <-> Glycyl-L-glutamate [periplasm]

222. Glycyl-L-glutamate transport via ABC system, periplasmatic
   ATP [cytosol] + Glycyl-L-glutamate [periplasm] + H2O [cytosol] -> ADP [cytosol] + Glycyl-L-glutamate [cytosol] + H+ [cytosol] + phosphate [cytosol]

223. Glycylleucine diffusion extracellular to periplasm
   Glycylleucine [extracellular space] <-> Glycylleucine [periplasm]

224. Transport of Glycylleucine by the Apical Pept1 Amino Acid Transporters, periplasmatic
   Glycylleucine [periplasm] + H+ [periplasm] -> Glycylleucine [cytosol] + H+ [cytosol]

225. Glycyl-L-methionine diffusion extracellular to periplasm
   Glycyl-L-methionine [extracellular space] <-> Glycyl-L-methionine [periplasm]

226. Glycyl-L-methionine transport via ABC system, periplasmatic
   ATP [cytosol] + Glycyl-L-methionine [periplasm] + H2O [cytosol] -> ADP [cytosol] + Glycyl-L-methionine [cytosol] + H+ [cytosol] + phosphate [cytosol]

227. Glycylphenylalanine diffusion extracellular to periplasm
   Glycylphenylalanine [extracellular space] <-> Glycylphenylalanine [periplasm]

228. Glycyl-L-phenylalanine transport via ABC system, periplasmatic
   ATP [cytosol] + Glycylphenylalanine [periplasm] + H2O [cytosol] -> ADP [cytosol] + Glycylphenylalanine [cytosol] + H+ [cytosol] + phosphate [cytosol]

229. Glycylproline diffusion extracellular to periplasm
   Glycylproline [extracellular space] <-> Glycylproline [periplasm]

230. Glycyl-L-proline transport via ABC system, periplasmatic
   ATP [cytosol] + Glycylproline [periplasm] + H2O [cytosol] -> ADP [cytosol] + Glycylproline [cytosol] + H+ [cytosol] + phosphate [cytosol]

231. Glycyl-L-tyrosine diffusion extracellular to periplasm
   Glycyl-L-tyrosine [extracellular space] <-> Glycyl-L-tyrosine [periplasm]

232. Glycyl-L-tyrosine transport via ABC system, periplasmatic
   ATP [cytosol] + Glycyl-L-tyrosine [periplasm] + H2O [cytosol] -> ADP [cytosol] + Glycyl-L-tyrosine [cytosol] + H+ [cytosol] + phosphate [cytosol]

233. Glycine diffusion extracellular to periplasm
   Glycine [extracellular space] <-> Glycine [periplasm]

234. Glycine Reversible Transport via Proton Symport, periplasmatic
   Glycine [periplasm] + H+ [periplasm] <-> Glycine [cytosol] + H+ [cytosol]

235. Guanosine diffusion extracellular to periplasm
   Guanosine [extracellular space] <-> Guanosine [periplasm]

236. Guanosine Transport in via Proton Symport Reversible, periplasmatic
   Guanosine [periplasm] + H+ [periplasm] <-> Guanosine [cytosol] + H+ [cytosol]

237. Water diffusion extracellular to periplasm
   H2O [extracellular space] <-> H2O [periplasm]

238. H2O Transport via Diffusion, periplasmatic
   H2O [periplasm] <-> H2O [cytosol]

239. Hydrogen sulfide diffusion extracellular to periplasm
   Hydrogen sulfide [extracellular space] <-> Hydrogen sulfide [periplasm]

240. h2s transport (diffusion), periplasmatic
   Hydrogen sulfide [periplasm] <-> Hydrogen sulfide [cytosol]

241. Hexadecanoate (n-C16:0) diffusion extracellular to periplasm
   Hexadecanoate (n-C16:0) [extracellular space] <-> Hexadecanoate (n-C16:0) [periplasm]

242. Hexadecanoate transport via proton symport, periplasmatic
   H+ [periplasm] + Hexadecanoate (n-C16:0) [periplasm] -> H+ [cytosol] + Hexadecanoate (n-C16:0) [cytosol]

243. Mercury (Hg+2) ABC transporter, periplasmatic
   ATP [cytosol] + H2O [cytosol] + Hg2+ [cytosol] -> ADP [cytosol] + H+ [cytosol] + Hg2+ [periplasm] + phosphate [cytosol]

244. Hg2+ diffusion extracellular to periplasm
   Hg2+ [extracellular space] <-> Hg2+ [periplasm]

245. L-histidine diffusion extracellular to periplasm
   L-histidine [extracellular space] <-> L-histidine [periplasm]

246. Transport of L-Histidine by Y+ Transporter, periplasmatic
   L-histidine [cytosol] <-> L-histidine [periplasm]

247. L-histidine transport via ABC system, periplasmatic, EC 3.6.3.21
   ATP [cytosol] + H2O [cytosol] + L-histidine [periplasm] -> ADP [cytosol] + H+ [cytosol] + L-histidine [cytosol] + phosphate [cytosol]

248. L histidine transport in via proton symport, periplasmatic
   H+ [periplasm] + L-histidine [periplasm] -> H+ [cytosol] + L-histidine [cytosol]

249. Hypoxanthine diffusion extracellular to periplasm
   Hypoxanthine [extracellular space] <-> Hypoxanthine [periplasm]

250. Hypoxanthine transport irreversible, periplasmatic
   Hypoxanthine [periplasm] -> Hypoxanthine [cytosol]

251. proton diffusion extracellular to periplasm
   H+ [extracellular space] <-> H+ [periplasm]

252. L-Idonate diffusion extracellular to periplasm
   L-Idonate [extracellular space] <-> L-Idonate [periplasm]

253. L-idonate transport via proton symport, reversible, periplasmatic, EC 3.6.3
   H+ [periplasm] + L-Idonate [periplasm] <-> H+ [cytosol] + L-Idonate [cytosol]

254. L-isoleucine diffusion extracellular to periplasm
   L-isoleucine [extracellular space] <-> L-isoleucine [periplasm]

255. L-isoleucine transport via ABC system, periplasmatic
   ATP [cytosol] + H2O [cytosol] + L-isoleucine [periplasm] -> ADP [cytosol] + H+ [cytosol] + L-isoleucine [cytosol] + phosphate [cytosol]

256. L-isoleucine reversible transport via proton symport, periplasmatic
   H+ [periplasm] + L-isoleucine [periplasm] <-> H+ [cytosol] + L-isoleucine [cytosol]

257. myo-inositol diffusion extracellular to periplasm
   myo-inositol [extracellular space] <-> myo-inositol [periplasm]

258. Transport of Inositol via Proton Symport, periplasmatic
   H+ [periplasm] + myo-inositol [periplasm] <-> H+ [cytosol] + myo-inositol [cytosol]

259. Inosine diffusion extracellular to periplasm
   Inosine [extracellular space] <-> Inosine [periplasm]

260. Inosine Transport in via Proton Symport, Reversible, periplasmatic
   H+ [periplasm] + Inosine [periplasm] <-> H+ [cytosol] + Inosine [cytosol]

261. Isoniazid diffusion extracellular to periplasm
   Isoniazid [extracellular space] <-> Isoniazid [periplasm]

262. Isoniazid permease, periplasmatic
   Isoniazid [periplasm] <-> Isoniazid [cytosol]

263. potassium diffusion extracellular to periplasm
   potassium [extracellular space] <-> potassium [periplasm]

264. potassium transport via uniport reversible (facilitated diffusion), periplasmatic
   potassium [periplasm] <-> potassium [cytosol]

265. potassium proton antiporter irreversible, periplasmatic
   H+ [periplasm] + potassium [cytosol] -> H+ [cytosol] + potassium [periplasm]

266. D-lactate diffusion extracellular to periplasm
   D-lactate [extracellular space] <-> D-lactate [periplasm]

267. D-Lactate Transport via Proton Symport, periplasmatic
   H+ [periplasm] + D-lactate [periplasm] <-> H+ [cytosol] + D-lactate [cytosol]

268. L-lactate diffusion extracellular to periplasm
   L-lactate [extracellular space] <-> L-lactate [periplasm]

269. L-Lactate Reversible Transport via Proton Symport, periplasmatic
   H+ [periplasm] + L-lactate [periplasm] <-> H+ [cytosol] + L-lactate [cytosol]

270. L-leucine diffusion extracellular to periplasm
   L-leucine [extracellular space] <-> L-leucine [periplasm]

271. L-leucine transport via ABC system, periplasmatic
   ATP [cytosol] + H2O [cytosol] + L-leucine [periplasm] -> ADP [cytosol] + H+ [cytosol] + L-leucine [cytosol] + phosphate [cytosol]

272. L-leucine reversible transport via proton symport, periplasmatic
   H+ [periplasm] + L-leucine [periplasm] <-> H+ [cytosol] + L-leucine [cytosol]

273. Glycodeoxycholic Acid diffusion extracellular to periplasm
   Glycodeoxycholic Acid [extracellular space] <-> Glycodeoxycholic Acid [periplasm]

274. Maltohexaose diffusion extracellular to periplasm
   Maltohexaose [extracellular space] <-> Maltohexaose [periplasm]

275. maltohexaose transport via ABC system, periplasmatic
   ATP [cytosol] + H2O [cytosol] + Maltohexaose [periplasm] -> ADP [cytosol] + H+ [cytosol] + Maltohexaose [cytosol] + phosphate [cytosol]

276. maltotriose diffusion extracellular to periplasm
   maltotriose [extracellular space] <-> maltotriose [periplasm]

277. Maltotriose transport via ABC system, periplasmatic, EC 3.6.3
   ATP [cytosol] + H2O [cytosol] + maltotriose [periplasm] -> ADP [cytosol] + H+ [cytosol] + maltotriose [cytosol] + phosphate [cytosol]

278. Maltose diffusion extracellular to periplasm
   Maltose [extracellular space] <-> Maltose [periplasm]

279. maltose transport via ABC system, periplasmatic, EC 3.6.3.19
   ATP [cytosol] + H2O [cytosol] + Maltose [periplasm] -> ADP [cytosol] + H+ [cytosol] + Maltose [cytosol] + phosphate [cytosol]

280. maltose transport via PEP:Pyr PTS, periplasmatic
   Maltose [periplasm] + Phosphoenolpyruvate [cytosol] -> Maltose 6-phosphate [cytosol] + Pyruvate [cytosol]

281. (S)-malate(2-) diffusion extracellular to periplasm
   L-malate [extracellular space] <-> L-malate [periplasm]

282. na1[c]/malate symporter, periplasmatic
   L-malate [periplasm] + Sodium [periplasm] <-> L-malate [cytosol] + Sodium [cytosol]

283. L-malate reversible transport via proton symport, periplasmatic
   H+ [periplasm] + L-malate [periplasm] <-> H+ [cytosol] + L-malate [cytosol]

284. Malate transport via proton symport (2 H), periplasmatic
   2 H+ [periplasm] + L-malate [periplasm] -> 2 H+ [cytosol] + L-malate [cytosol]

285. D-Mannose 6-phosphate diffusion extracellular to periplasm
   D-Mannose 6-phosphate [extracellular space] <-> D-Mannose 6-phosphate [periplasm]

286. Mannose-6-phosphate transport via phosphate antiport, periplasmatic
   D-Mannose 6-phosphate [periplasm] + 2 phosphate [cytosol] -> D-Mannose 6-phosphate [cytosol] + 2 phosphate [periplasm]

287. mannotriose (beta-1,4) diffusion extracellular to periplasm
   mannotriose (beta-1,4) [extracellular space] <-> mannotriose (beta-1,4) [periplasm]

288. mannotriose transport via ABC transporter, periplasmatic
   ATP [cytosol] + H2O [cytosol] + mannotriose (beta-1,4) [periplasm] -> ADP [cytosol] + H+ [cytosol] + mannotriose (beta-1,4) [cytosol] + phosphate [cytosol]

289. D-Mannose diffusion extracellular to periplasm
   D-Mannose [extracellular space] <-> D-Mannose [periplasm]

290. mannose transport via ABC transporter, periplasmatic
   ATP [cytosol] + H2O [cytosol] + D-Mannose [periplasm] -> ADP [cytosol] + H+ [cytosol] + D-Mannose [cytosol] + phosphate [cytosol]

291. D-mannose transport via PEP:Pyr PTS, periplasmatic
   D-Mannose [periplasm] + Phosphoenolpyruvate [cytosol] -> D-Mannose 6-phosphate [cytosol] + Pyruvate [cytosol]

292. Melibiose diffusion extracellular to periplasm
   Melibiose [extracellular space] <-> Melibiose [periplasm]

293. melibiose transport via ABC system (import), periplasmatic
   ATP [cytosol] + H2O [cytosol] + Melibiose [periplasm] -> ADP [cytosol] + H+ [cytosol] + Melibiose [cytosol] + phosphate [cytosol]

294. Melibiose transport in via symport, reversible, periplasmatic
   H+ [periplasm] + Melibiose [periplasm] <-> H+ [cytosol] + Melibiose [cytosol]

295. methanol diffusion extracellular to periplasm
   methanol [extracellular space] <-> methanol [periplasm]

296. Methanol Diffusion, periplasmatic
   methanol [periplasm] <-> methanol [cytosol]

297. L-methionyl-L-alanine diffusion extracellular to periplasm
   L-methionyl-L-alanine [extracellular space] <-> L-methionyl-L-alanine [periplasm]

298. L-methionyl-L-alanine transport via ABC system, periplasmatic
   ATP [cytosol] + H2O [cytosol] + L-methionyl-L-alanine [periplasm] -> ADP [cytosol] + H+ [cytosol] + L-methionyl-L-alanine [cytosol] + phosphate [cytosol]

299. L-methionine-R-sulfoxide diffusion extracellular to periplasm
   L-methionine-R-sulfoxide [extracellular space] <-> L-methionine-R-sulfoxide [periplasm]

300. L-methionine R-oxide transport via ABC system, periplasmatic
   ATP [cytosol] + H2O [cytosol] + L-methionine-R-sulfoxide [periplasm] -> ADP [cytosol] + H+ [cytosol] + L-methionine-R-sulfoxide [cytosol] + phosphate [cytosol]

301. L-Methionine Sulfoxide diffusion extracellular to periplasm
   L-Methionine Sulfoxide [extracellular space] <-> L-Methionine Sulfoxide [periplasm]

302. L-methionine S-oxide transport via ABC system, periplasmatic
   ATP [cytosol] + H2O [cytosol] + L-Methionine Sulfoxide [periplasm] -> ADP [cytosol] + H+ [cytosol] + L-Methionine Sulfoxide [cytosol] + phosphate [cytosol]

303. D-Methionine diffusion extracellular to periplasm
   D-Methionine [extracellular space] <-> D-Methionine [periplasm]

304. D-methionine transport via ABC system, periplasmatic
   ATP [cytosol] + H2O [cytosol] + D-Methionine [periplasm] -> ADP [cytosol] + H+ [cytosol] + D-Methionine [cytosol] + phosphate [cytosol]

305. L-methionine diffusion extracellular to periplasm
   L-methionine [extracellular space] <-> L-methionine [periplasm]

306. L-methionine transport via ABC system, periplasmatic
   ATP [cytosol] + H2O [cytosol] + L-methionine [periplasm] -> ADP [cytosol] + H+ [cytosol] + L-methionine [cytosol] + phosphate [cytosol]

307. magnesium diffusion extracellular to periplasm
   magnesium [extracellular space] <-> magnesium [periplasm]

308. magnesium transport via ABC system, periplasmatic
   ATP [cytosol] + H2O [cytosol] + magnesium [periplasm] -> ADP [cytosol] + H+ [cytosol] + magnesium [cytosol] + phosphate [cytosol]

309. magnesium transport in/out via permease (no H+), periplasmatic
   magnesium [cytosol] <-> magnesium [periplasm]

310. Menaquinone Secretion/ Uptake (Menaquinone 8), periplasmatic
   Menaquinone 8 [cytosol] <-> Menaquinone 8 [periplasm]

311. Menaquinone 8 diffusion extracellular to periplasm
   Menaquinone 8 [extracellular space] <-> Menaquinone 8 [periplasm]

312. Mn2+ diffusion extracellular to periplasm
   Mn2+ [extracellular space] <-> Mn2+ [periplasm]

313. manganese transport via ABC system, periplasmatic
   ATP [cytosol] + H2O [cytosol] + Mn2+ [periplasm] -> ADP [cytosol] + H+ [cytosol] + Mn2+ [cytosol] + phosphate [cytosol]

314. manganese transport in via proton symport, periplasmatic
   H+ [periplasm] + Mn2+ [periplasm] -> H+ [cytosol] + Mn2+ [cytosol]

315. D-Mannitol diffusion extracellular to periplasm
   D-Mannitol [extracellular space] <-> D-Mannitol [periplasm]

316. mannitol transport via PEP:Pyr PTS, periplasmatic
   D-Mannitol [periplasm] + Phosphoenolpyruvate [cytosol] -> D-Mannitol 1-phosphate [cytosol] + Pyruvate [cytosol]

317. Sodium diffusion extracellular to periplasm
   Sodium [extracellular space] <-> Sodium [periplasm]

318. sodium transport out via proton antiport, periplasmatic
   H+ [periplasm] + Sodium [cytosol] -> H+ [cytosol] + Sodium [periplasm]

319. Nitrosochloramphenicol diffusion extracellular to periplasm
   Nitrosochloramphenicol [extracellular space] <-> Nitrosochloramphenicol [periplasm]

320. Transport of Ammonium ion, periplasmatic
   Ammonium [periplasm] <-> Ammonium [cytosol]

321. Ammonium diffusion extracellular to periplasm
   Ammonium [extracellular space] <-> Ammonium [periplasm]

322. nickel diffusion extracellular to periplasm
   nickel [extracellular space] <-> nickel [periplasm]

323. nickel transport via ABC system, periplasmatic
   ATP [cytosol] + H2O [cytosol] + nickel [periplasm] -> ADP [cytosol] + H+ [cytosol] + nickel [cytosol] + phosphate [cytosol]

324. NMN diffusion extracellular to periplasm
   NMN [extracellular space] <-> NMN [periplasm]

325. NMN permease, periplasmatic
   NMN [periplasm] -> NMN [cytosol]

326. Nitrite diffusion extracellular to periplasm
   Nitrite [extracellular space] <-> Nitrite [periplasm]

327. nitrite transport in via proton symport, irreversible, periplasmatic
   H+ [periplasm] + Nitrite [periplasm] -> H+ [cytosol] + Nitrite [cytosol]

328. nitrate transport in via nitrite antiport, periplasmatic
   Nitrite [cytosol] + Nitrate [periplasm] -> Nitrite [periplasm] + Nitrate [cytosol]

329. Nitrate diffusion extracellular to periplasm
   Nitrate [extracellular space] <-> Nitrate [periplasm]

330. nitrate transport in via proton symport, periplasmatic
   H+ [periplasm] + Nitrate [periplasm] -> H+ [cytosol] + Nitrate [cytosol]

331. Nitrazepam, Benzalin, Neozepam diffusion extracellular to periplasm
   Nitrazepam, Benzalin, Neozepam [extracellular space] <-> Nitrazepam, Benzalin, Neozepam [periplasm]

332. O2 transport in via diffusion, periplasmatic
   O2 [periplasm] -> O2 [cytosol]

333. O2 diffusion extracellular to periplasm
   O2 [extracellular space] <-> O2 [periplasm]

334. Oxaloacetate diffusion extracellular to periplasm, EC 5.3.2.2
   Oxaloacetate [extracellular space] <-> Oxaloacetate [periplasm]

335. Oxaloacetate transport in via proton symport reversible, periplasmatic
   H+ [periplasm] + Oxaloacetate [periplasm] <-> H+ [cytosol] + Oxaloacetate [cytosol]

336. octadecanoate (n-C18:0) diffusion extracellular to periplasm
   octadecanoate (n-C18:0) [extracellular space] <-> octadecanoate (n-C18:0) [periplasm]

337. Octadecanoate transport via proton symport, periplasmatic
   H+ [periplasm] + octadecanoate (n-C18:0) [periplasm] -> H+ [cytosol] + octadecanoate (n-C18:0) [cytosol]

338. Oxalate secretion by diffusion, periplasmatic
   oxalate(2-) [cytosol] -> oxalate(2-) [periplasm]

339. oxalate(2-) diffusion extracellular to periplasm
   oxalate(2-) [extracellular space] <-> oxalate(2-) [periplasm]

340. Lead diffusion extracellular to periplasm
   Lead [extracellular space] <-> Lead [periplasm]

341. Lead (Pb+2) ABC transporter, periplasmatic
   ATP [cytosol] + H2O [cytosol] + Lead [cytosol] -> ADP [cytosol] + H+ [cytosol] + Lead [periplasm] + phosphate [cytosol]

342. p-Cresol diffusion extracellular to periplasm
   p-Cresol [extracellular space] <-> p-Cresol [periplasm]

343. p-cresol transport via proton symport, periplasmatic
   H+ [periplasm] + p-Cresol [periplasm] <-> H+ [cytosol] + p-Cresol [cytosol]

344. Protoheme diffusion extracellular to periplasm
   Protoheme [extracellular space] <-> Protoheme [periplasm]

345. Heme transport via ABC system, periplasmatic
   ATP [cytosol] + H2O [cytosol] + Protoheme [periplasm] -> ADP [cytosol] + H+ [cytosol] + Protoheme [cytosol] + phosphate [cytosol]

346. L-phenylalanine diffusion extracellular to periplasm
   L-phenylalanine [extracellular space] <-> L-phenylalanine [periplasm]

347. L-phenylalanine transport via proton symport, periplasmatic
   H+ [periplasm] + L-phenylalanine [periplasm] -> H+ [cytosol] + L-phenylalanine [cytosol]

348. Transport of L-Phenylalanine  via Diffusion, periplasmatic
   L-phenylalanine [periplasm] <-> L-phenylalanine [cytosol]

349. Pimelate diffusion extracellular to periplasm
   Pimelate [extracellular space] <-> Pimelate [periplasm]

350. pimelate transport via diffusion, reversible, periplasmatic
   Pimelate [periplasm] <-> Pimelate [cytosol]

351. phosphate transport via ABC system, periplasmatic
   ATP [cytosol] + H2O [cytosol] + phosphate [periplasm] -> ADP [cytosol] + H+ [cytosol] + 2 phosphate [cytosol]

352. PIt6b irreversible, periplasmatic
   H+ [periplasm] + phosphate [periplasm] -> H+ [cytosol] + phosphate [cytosol]

353. PIt7ir, periplasmatic
   3 Sodium [periplasm] + phosphate [periplasm] -> 3 Sodium [cytosol] + phosphate [cytosol]

354. hydrogenphosphate diffusion extracellular to periplasm
   phosphate [extracellular space] <-> phosphate [periplasm]

355. (R)-Pantothenate diffusion extracellular to periplasm
   (R)-Pantothenate [extracellular space] <-> (R)-Pantothenate [periplasm]

356. Pantothenate sodium symporter, periplasmatic
   Sodium [periplasm] + (R)-Pantothenate [periplasm] -> Sodium [cytosol] + (R)-Pantothenate [cytosol]

357. Propionate transport via proton symport reversible, periplasmatic
   H+ [cytosol] + Propionate [cytosol] <-> H+ [periplasm] + Propionate [periplasm]

358. propionate diffusion extracellular to periplasm
   Propionate [extracellular space] <-> Propionate [periplasm]

359. Diphosphate exporter, periplasmatic
   Diphosphate [cytosol] -> Diphosphate [periplasm]

360. Diphosphate diffusion extracellular to periplasm
   Diphosphate [extracellular space] <-> Diphosphate [periplasm]

361. Phenylpropanoate diffusion extracellular to periplasm
   Phenylpropanoate [extracellular space] <-> Phenylpropanoate [periplasm]

362. 3-phenylpropionate transport via proton symport, reversible, periplasmatic
   H+ [periplasm] + Phenylpropanoate [periplasm] <-> H+ [cytosol] + Phenylpropanoate [cytosol]

363. L-proline diffusion extracellular to periplasm
   L-proline [extracellular space] <-> L-proline [periplasm]

364. Transport of Proline via Pat4, periplasmatic
   L-proline [periplasm] <-> L-proline [cytosol]

365. L-proline transport via ABC system, periplasmatic
   ATP [cytosol] + H2O [cytosol] + L-proline [periplasm] -> ADP [cytosol] + H+ [cytosol] + phosphate [cytosol] + L-proline [cytosol]

366. L proline transport in via proton symport, periplasmatic
   H+ [periplasm] + L-proline [periplasm] -> H+ [cytosol] + L-proline [cytosol]

367. Na+/Proline-L Symporter, periplasmatic
   Sodium [periplasm] + L-proline [periplasm] -> Sodium [cytosol] + L-proline [cytosol]

368. Putrescine diffusion extracellular to periplasm
   Putrescine [extracellular space] <-> Putrescine [periplasm]

369. Putrescine-ABC transport, periplasmatic, EC 3.6.3.31
   ATP [cytosol] + H2O [cytosol] + Putrescine [periplasm] -> ADP [cytosol] + H+ [cytosol] + phosphate [cytosol] + Putrescine [cytosol]

370. putrescine transport in via proton symport, periplasmatic
   H+ [periplasm] + Putrescine [periplasm] -> H+ [cytosol] + Putrescine [cytosol]

371. pyruvate diffusion extracellular to periplasm
   Pyruvate [extracellular space] <-> Pyruvate [periplasm]

372. D-ribose diffusion extracellular to periplasm
   D-ribose [extracellular space] <-> D-ribose [periplasm]

373. D-ribose transport via ABC system, periplasmatic, EC 3.6.3.17
   ATP [cytosol] + H2O [cytosol] + D-ribose [periplasm] -> ADP [cytosol] + H+ [cytosol] + phosphate [cytosol] + D-ribose [cytosol]

374. D-ribose transport out via ABC system, periplasmatic
   ATP [cytosol] + H2O [cytosol] + D-ribose [cytosol] -> ADP [cytosol] + H+ [cytosol] + phosphate [cytosol] + D-ribose [periplasm]

375. L-Rhamnose diffusion extracellular to periplasm
   L-Rhamnose [extracellular space] <-> L-Rhamnose [periplasm]

376. L-rhamnose transport via proton symport, periplasmatic
   H+ [periplasm] + L-Rhamnose [periplasm] <-> H+ [cytosol] + L-Rhamnose [cytosol]

377. Salicin diffusion extracellular to periplasm
   Salicin [extracellular space] <-> Salicin [periplasm]

378. salicin transport via PEP:Pyr PTS, periplasmatic
   Phosphoenolpyruvate [cytosol] + Salicin [periplasm] -> Pyruvate [cytosol] + Salicin 6-phosphate [cytosol]

379. D-glucitol diffusion extracellular to periplasm
   D-glucitol [extracellular space] <-> D-glucitol [periplasm]

380. D sorbitol transport via PEPPyr PTS, periplasmatic
   Phosphoenolpyruvate [cytosol] + D-glucitol [periplasm] -> Pyruvate [cytosol] + D-Sorbitol 6-phosphate [cytosol]

381. D sorbitol transport in via proton symport, periplasmatic
   H+ [periplasm] + D-glucitol [periplasm] <-> H+ [cytosol] + D-glucitol [cytosol]

382. selenite diffusion extracellular to periplasm
   selenite [extracellular space] <-> selenite [periplasm]

383. selenate diffusion extracellular to periplasm
   selenate [extracellular space] <-> selenate [periplasm]

384. D-serine diffusion extracellular to periplasm
   D-serine [extracellular space] <-> D-serine [periplasm]

385. d_Serine transport via proton symport, periplasmatic
   H+ [periplasm] + D-serine [periplasm] <-> H+ [cytosol] + D-serine [cytosol]

386. L-serine diffusion extracellular to periplasm
   L-serine [extracellular space] <-> L-serine [periplasm]

387. Major Facilitator (Mfs) Tcdb:2.A.18.8.1, periplasmatic
   H+ [periplasm] + L-serine [periplasm] -> H+ [cytosol] + L-serine [cytosol]

388. Major Facilitator (Mfs) Tcdb:2.A.1.44.1, periplasmatic
   L-serine [periplasm] <-> L-serine [cytosol]

389. Siroheme diffusion extracellular to periplasm
   Siroheme [extracellular space] <-> Siroheme [periplasm]

390. Siroheme transport via ABC system, periplasmatic
   ATP [cytosol] + H2O [cytosol] + Siroheme [periplasm] -> ADP [cytosol] + H+ [cytosol] + phosphate [cytosol] + Siroheme [cytosol]

391. sulfate diffusion extracellular to periplasm
   sulfate [extracellular space] <-> sulfate [periplasm]

392. sulfate transport via ABC system, periplasmatic, EC 3.6.3.25
   ATP [cytosol] + H2O [cytosol] + sulfate [periplasm] -> ADP [cytosol] + H+ [cytosol] + phosphate [cytosol] + sulfate [cytosol]

393. Spermidine diffusion extracellular to periplasm
   Spermidine [extracellular space] <-> Spermidine [periplasm]

394. spermidine transport via ABC system, periplasmatic, EC 3.6.3.31
   ATP [cytosol] + H2O [cytosol] + Spermidine [periplasm] -> ADP [cytosol] + H+ [cytosol] + phosphate [cytosol] + Spermidine [cytosol]

395. Sucrose diffusion extracellular to periplasm
   Sucrose [extracellular space] <-> Sucrose [periplasm]

396. sucrose transport via PEP:Pyr PTS, periplasmatic
   Phosphoenolpyruvate [cytosol] + Sucrose [periplasm] -> Pyruvate [cytosol] + Sucrose 6-phosphate [cytosol]

397. Taurine diffusion extracellular to periplasm
   Taurine [extracellular space] <-> Taurine [periplasm]

398. Taurocholate diffusion extracellular to periplasm
   taurocholate [extracellular space] <-> taurocholate [periplasm]

399. taurochenodeoxycholate diffusion extracellular to periplasm
   taurochenodeoxycholate [extracellular space] <-> taurochenodeoxycholate [periplasm]

400. Taurodeoxycholic acid diffusion extracellular to periplasm
   Taurodeoxycholic acid [extracellular space] <-> Taurodeoxycholic acid [periplasm]

401. Thiamin diffusion extracellular to periplasm
   Thiamin [extracellular space] <-> Thiamin [periplasm]

402. thiamine transport via ABC system, periplasmatic
   ATP [cytosol] + H2O [cytosol] + Thiamin [periplasm] -> ADP [cytosol] + H+ [cytosol] + phosphate [cytosol] + Thiamin [cytosol]

403. L-threonine diffusion extracellular to periplasm
   L-threonine [extracellular space] <-> L-threonine [periplasm]

404. L-threonine reversible transport via proton symport, periplasmatic
   H+ [periplasm] + L-threonine [periplasm] <-> H+ [cytosol] + L-threonine [cytosol]

405. Thymidine diffusion extracellular to periplasm
   Thymidine [extracellular space] <-> Thymidine [periplasm]

406. Thymidine Transport in via Proton Symport Reversible, periplasmatic
   H+ [periplasm] + Thymidine [periplasm] <-> H+ [cytosol] + Thymidine [cytosol]

407. Trimethylamine N-oxide diffusion extracellular to periplasm
   Trimethylamine N-oxide [extracellular space] <-> Trimethylamine N-oxide [periplasm]

408. trimethylamine diffusion extracellular to periplasm
   trimethylamine [extracellular space] <-> trimethylamine [periplasm]

409. Trehalose diffusion extracellular to periplasm
   Trehalose [extracellular space] <-> Trehalose [periplasm]

410. trehalose transport via PEP:Pyr PTS, periplasmatic, EC 2.7.1.69
   Phosphoenolpyruvate [cytosol] + Trehalose [periplasm] -> Pyruvate [cytosol] + alpha,alpha-Trehalose 6-phosphate [cytosol]

411. L-tryptophan diffusion extracellular to periplasm
   L-tryptophan [extracellular space] <-> L-tryptophan [periplasm]

412. L-tryptophan reversible transport via proton symport, periplasmatic
   H+ [periplasm] + L-tryptophan [periplasm] <-> H+ [cytosol] + L-tryptophan [cytosol]

413. thiosulfate(2-) diffusion extracellular to periplasm
   thiosulfate(2-) [extracellular space] <-> thiosulfate(2-) [periplasm]

414. thiosulfate transport via ABC system, periplasmatic, EC 3.6.3.25
   ATP [cytosol] + H2O [cytosol] + thiosulfate(2-) [periplasm] -> ADP [cytosol] + H+ [cytosol] + phosphate [cytosol] + thiosulfate(2-) [cytosol]

415. tetradecanoate (n-C14:0) diffusion extracellular to periplasm
   tetradecanoate (n-C14:0) [extracellular space] <-> tetradecanoate (n-C14:0) [periplasm]

416. Tetradecanoate transport via proton symport, periplasmatic
   H+ [periplasm] + tetradecanoate (n-C14:0) [periplasm] -> H+ [cytosol] + tetradecanoate (n-C14:0) [cytosol]

417. L-tyrosine diffusion extracellular to periplasm
   L-tyrosine [extracellular space] <-> L-tyrosine [periplasm]

418. L-tyrosine reversible transport via proton symport, periplasmatic
   H+ [periplasm] + L-tyrosine [periplasm] <-> H+ [cytosol] + L-tyrosine [cytosol]

419. uracil diffusion extracellular to periplasm
   uracil [extracellular space] <-> uracil [periplasm]

420. uracil transport in via proton symport, periplasmatic
   H+ [periplasm] + uracil [periplasm] -> H+ [cytosol] + uracil [cytosol]

421. Uridine diffusion extracellular to periplasm
   Uridine [extracellular space] <-> Uridine [periplasm]

422. Uridine Transport in via Proton Symport Reversible, periplasmatic
   H+ [periplasm] + Uridine [periplasm] <-> H+ [cytosol] + Uridine [cytosol]

423. L-valine diffusion extracellular to periplasm
   L-valine [extracellular space] <-> L-valine [periplasm]

424. L-valine transport via ABC system, periplasmatic
   ATP [cytosol] + H2O [cytosol] + L-valine [periplasm] -> ADP [cytosol] + H+ [cytosol] + phosphate [cytosol] + L-valine [cytosol]

425. L-valine reversible transport via proton symport, periplasmatic
   H+ [periplasm] + L-valine [periplasm] <-> H+ [cytosol] + L-valine [cytosol]

426. Xanthine diffusion extracellular to periplasm
   Xanthine [extracellular space] <-> Xanthine [periplasm]

427. xanthine transport in via proton symport, periplasmatic
   H+ [periplasm] + Xanthine [periplasm] -> H+ [cytosol] + Xanthine [cytosol]

428. xanthosine diffusion extracellular to periplasm
   xanthosine [extracellular space] <-> xanthosine [periplasm]

429. Xanthosine transport via proton symport (periplasm), periplasmatic
   H+ [periplasm] + xanthosine [periplasm] <-> H+ [cytosol] + xanthosine [cytosol]

430. aldehydo-D-xylose diffusion extracellular to periplasm
   aldehydo-D-xylose [extracellular space] <-> aldehydo-D-xylose [periplasm]

431. D-xylose transport via ABC system, periplasmatic
   ATP [cytosol] + H2O [cytosol] + aldehydo-D-xylose [periplasm] -> ADP [cytosol] + H+ [cytosol] + phosphate [cytosol] + aldehydo-D-xylose [cytosol]

432. D-Xylose Reversible Transport, periplasmatic
   aldehydo-D-xylose [periplasm] <-> aldehydo-D-xylose [cytosol]

433. Zinc diffusion extracellular to periplasm
   Zinc [extracellular space] <-> Zinc [periplasm]

434. zinc transport via ABC system, periplasmatic, EC 3.6.3.5
   ATP [cytosol] + H2O [cytosol] + Zinc [periplasm] -> ADP [cytosol] + H+ [cytosol] + phosphate [cytosol] + Zinc [cytosol]